One subsystem of reduced_model_S37 (LewisLabUCSD/iCHO3K), a genome-scale metabolic model of an organism or community that the file does not name: 21 reactions and 25 genes.

reaction | equation | compartment | EC | gene rule | PMID
3-sulfino-alanine transaminase (irreversible) | 2-oxoglutarate + 3-sulfino-l-alanine => l-glutamate(1-) + 3-sulfinopyruvate | cytosol | 2.6.1.1 | Got1 | -
3-sulfinopyruvate hydrolase (spotaneous reaction) | h2o + 3-sulfinopyruvate => H+ + pyruvate + sulfite | cytosol | 3.13.1 | - | -
sulfite oxidase | h2o [cytosol] + sulfite [cytosol] + 2 ferricytochrome c [mitochondrion] => 2 H+ [cytosol] + 2 ferrocytochrome c [mitochondrion] + sulfate [cytosol] | several | 1.8.2.1 | Suox | -
cysteine transaminase | 2-oxoglutarate + l-cysteine <=> l-glutamate(1-) + mercaptopyruvate | cytosol | 2.6.1.1, 2.6.1.3 | Got1 | -
L-Cysteate:2-oxoglutarate aminotransferase | 2-oxoglutarate + l-cysteate <=> l-glutamate(1-) + 3-sulfopyruvate | cytosol | 2.6.1.1 | Got1 | -
L-sulfolactate dehydrogenase (NAD+) | NAD+ + (s)-3-sulfonatolactate(2-) <=> H+ + NADH + 3-sulfopyruvate | cytosol | 1.1.1.310 | Mdh1 or Mdh1b | -
3-mercaptopyruvate sulfurtransferase | mercaptopyruvate + hydrogen cyanide => H+ + pyruvate + thiocyanate | cytosol | 2.8.1.2 | Mpst | -
3-sulfino-alanine transaminase (irreversible), mitochondrial | 2-oxoglutarate + 3-sulfino-l-alanine => l-glutamate(1-) + 3-sulfinopyruvate | mitochondrion | 2.6.1.1 | Got2 | -
3-sulfinopyruvate hydrolase (spotaneous reaction), mitochondrial | h2o + 3-sulfinopyruvate => pyruvate + H+ + sulfite | mitochondrion | 3.13.1 | - | -
3-Mercaptopyruvate:Cyanide Sulfurtransferase | sulfite + 3-mercaptopyruvate => pyruvate + thiosulfate | mitochondrion | - | Mpst or Tst | -
Sulfite:oxygen oxidoreductase Sulfur metabolism EC:1.8.3.1 | h2o + o2 + sulfite => hydrogen peroxide + sulfate | mitochondrion | 1.8.3.1 | Suox | -
cysteine transaminase (mitochondrial) | 2-oxoglutarate + l-cysteine <=> l-glutamate(1-) + 3-mercaptopyruvate | mitochondrion | 2.6.1.1, 2.6.1.3 | Got2 | -
DNA (cytosine-5-)-methyltransferase, nucleus | s-adenosyl-l-methionine + DNA => s-adenosyl-l-homocysteine + dna 5-methylcytosine + H+ | nucleus | 2.1.1.37 | Dnmt1 or Trdmt1 or LOC100751727 or Dnmt3a | -
GAUGE-R07364 | o2 + 1,2-dihydroxy-5-(methylthio)pent-1-en-3-one <=> formate + 4-methylthio-2-oxobutanoate | cytosol | - | LOC100754671 or Adi1 | -
NADPH:CoA-glutathione oxidoreductase EC:1.8.1.9 | NADP+ + 2 l-cysteine <=> H+ + NADPH + l-cystine | cytosol | 1.8.1.10 | Txnrd1 or Txnrd2 | -
L-sulfolactate transport (cytosol to extracellular) | (s)-3-sulfonatolactate(2-) [cytosol] => (s)-3-sulfonatolactate(2-) [extracellular space] | several | - | - | -
Putrescine:oxygen oxidoreductase (deaminating) | putrescine + o2 + h2o => hydrogen peroxide + ammonium + 4-aminobutanal | extracellular space | 1.4.3.10, 1.4.3.22, 1.4.3.6 | LOC100771382 or LOC100763954 | -
adenosylhomocysteinase | h2o + s-adenosyl-l-homocysteine <=> l-homocysteine + adenosine | cytosol | - | Ahcy or Ahcyl1 or Ahcyl2 | -
methionine synthase | l-homocysteine + 5-methyltetrahydrofolate => H+ + l-methionine + 5,6,7,8-tetrahydrofolate | cytosol | 2.1.1.13 | Mtr | -
methionine adenosyltransferase | atp c10h12n5o13p3 + h2o + l-methionine => diphosphate + s-adenosyl-l-methionine + phosphate | cytosol | 2.5.1.6 | Mat1a or (Mat2b and Mat2a) | -
S-Adenosyl-L-Methionine:DNA (Cytosine-5-)-Methyltransferase | s-adenosyl-l-methionine + DNA => H+ + s-adenosyl-l-homocysteine + dna 5-methylcytosine | cytosol | - | LOC100751727 or Dnmt3a or Dnmt1 or Dnmt3l | -

Subsystem: METHIONINE AND CYSTEINE METABOLISM